One subsystem of filtered-Reactions.tbl (DriesClose/Validation-PaRMMoSaHN), a genome-scale metabolic model of an organism or community that the file does not name: 7 reactions and 6 genes.

- H+ + meso-2,6-Diaminopimelate → CO2 + L-Lysine in the cytosol. meso-2,6-diaminoheptanedioate carboxy-lyase (L-lysine-forming) (EC 4.1.1.20), encoded by MAHDIM_07315.
- ATP + L-Aspartate ⇌ ADP + 4-Phospho-L-aspartate in the cytosol. ATP:L-aspartate 4-phosphotransferase (EC 2.7.2.4), encoded by MAHDIM_04450.
- Phosphate + NADP + L-Aspartate4-semialdehyde ⇌ H+ + NADPH + 4-Phospho-L-aspartate in the cytosol. L-Aspartate-4-semialdehyde:NADP+ oxidoreductase (phosphorylating) (EC 1.2.1.11), encoded by MAHDIM_09135.
- Pyruvate + L-Aspartate4-semialdehyde → H2O + H+ + (2S,4S)-4-Hydroxy-2,3,4,5-tetrahydrodipicolinate in the cytosol. L-Aspartate-4-semialdehyde hydro-lyase (adding pyruvate and cyclizing) (EC 4.3.3.7, 4.2.1.52), encoded by MAHDIM_09125.
- H+ + NADH + (2S,4S)-4-Hydroxy-2,3,4,5-tetrahydrodipicolinate → H2O + NAD + tetrahydrodipicolinate in the cytosol. 2,3,4,5-Tetrahydrodipicolinate:NAD+ oxidoreductase (EC 1.17.1.8, 1.3.1.26), encoded by MAHDIM_08460.
- H+ + NADPH + (2S,4S)-4-Hydroxy-2,3,4,5-tetrahydrodipicolinate → H2O + NADP + tetrahydrodipicolinate in the cytosol. 2,3,4,5-Tetrahydrodipicolinate:NADP+ oxidoreductase (EC 1.17.1.8, 1.3.1.26), encoded by MAHDIM_08460.
- 2-Oxoglutarate + N-Succinyl-L-2,6-diaminopimelate ⇌ L-Glutamate + N-Succinyl-L-2-amino-6-oxopimelate in the cytosol. N-Succinyl-L-2,6-diaminoheptanedioate:2-oxoglutarate amino-transferase (EC 2.6.1.17), encoded by MAHDIM_04745.

Subsystem: L-lysine biosynthesis I